Lactobacillus johnsonii strain LJ0 (Tjmoutinho/Lactobacillus): Glycerophospholipid metabolism
Organism: Lactobacillus johnsonii
8 reactions and 7 genes.
The model file names no subsystems; reactions are grouped by the subsystem or pathway that their identifiers have in BiGG, VMH, KEGG or MetaCyc, so a group may be only a fragment of its pathway.

1. sn-Glycero-3-phosphocholine glycerophosphohydrolase (rxn00758_c), EC 3.1.4.2, 3.1.4.46
   H2O + Glycerophosphocholine -> H+ + Glycerol-3-phosphate + Choline  (cytosol)
   Genes: 33959_._304_._peg_._1027 or 33959_._304_._peg_._1635

2. sn-Glycerol-3-phosphate:NADP+ 2-oxidoreductase (rxn00612_c), EC 1.1.1.94
   NADP + Glycerol-3-phosphate <-> NADPH + H+ + Glycerone-phosphate  (cytosol)
   Genes: 33959_._304_._peg_._658 or 33959_._304_._peg_._658

3. sn-Glycerol-3-phosphate:NAD+ 2-oxidoreductase (rxn00611_c), EC 1.1.1.8, 1.1.1.94
   NAD + Glycerol-3-phosphate <-> NADH + H+ + Glycerone-phosphate  (cytosol)
   Genes: 33959_._304_._peg_._658 or 33959_._304_._peg_._658

4. sn-Glycero-3-phosphoethanolamine glycerophosphohydrolase (rxn01073_c), EC 3.1.4.2, 3.1.4.46
   H2O + Glycerophosphoethanolamine <-> H+ + Glycerol-3-phosphate + Aminoethanol  (cytosol)
   Genes: 33959_._304_._peg_._1027 or 33959_._304_._peg_._1635

5. CTP:sn-glycerol-3-phosphate cytidylyltransferase (rxn00621_c), EC 2.7.7.39
   CTP + Glycerol-3-phosphate <-> PPi + CDPglycerol  (cytosol)
   Genes: 33959_._304_._peg_._695

6. ethanolamine ammonia-lyase (acetaldehyde-forming) (rxn00539_c), EC 4.3.1.7
   Aminoethanol <-> NH3 + Acetaldehyde  (cytosol)
   Genes: 33959_._304_._peg_._1801

7. ATP:choline phosphotransferase (rxn00751_c), EC 2.7.1.32
   ATP + Choline <-> ADP + H+ + Phosphocholine  (cytosol)
   Genes: 33959_._304_._peg_._1334

8. CTP:ethanolamine-phosphate cytidylyltransferase (rxn01479_c), EC 2.7.7.14
   CTP + Phosphoethanolamine <-> PPi + CDPethanolamine  (cytosol)
   Genes: 33959_._304_._peg_._1701

Genes: 33959_._304_._peg_._1801, 33959_._304_._peg_._658, 33959_._304_._peg_._1027, 33959_._304_._peg_._1635, 33959_._304_._peg_._1701, 33959_._304_._peg_._1334, 33959_._304_._peg_._695